Alanine, aspartate and glutamate metabolism in an organism or community that the file does not name
Subsystem of SRR9274807.asm1 (Gibbons-Lab/2021_microbiome_course_data), a genome-scale metabolic model of an organism or community that the file does not name. It holds 3 reactions and 2 genes.
The model file names no subsystems; reactions are grouped by the subsystem or pathway that their identifiers have in BiGG, VMH, KEGG or MetaCyc, so a group may be only a fragment of its pathway.

reaction | equation | compartment | EC | gene rule | PMID
3-Aminopropanoate 2-oxoglutarate aminotransferase | 2-Oxoglutarate + Beta-Alanine <=> L-Glutamate + Malonate semialdehyde | cytosol | - | k141_52_27 | -
MSADC | H+ + Malonate semialdehyde <=> Acetaldehyde + CO2 | cytosol | - | - | -
Aspartate 4-decarboxylase | L-Aspartate + H+ => L-Alanine + CO2 | cytosol | 4.1.1.12 | k141_20_20 | -

Genes: k141_52_27, k141_20_20